Cationic antimicrobial peptide (CAMP) resistance - Yersinia pseudotuberculosis EP2/+
KEGG pathway ypr01503
Organism: Yersinia pseudotuberculosis EP2/+ (Prokaryotes > Bacteria > Enterobacteria > Yersinia)
Projected from a reference pathway through KEGG orthologs, so not all of it need apply to this organism.
Class: Human Diseases > Drug resistance: antimicrobial

## Interactions and regulation (reference wiring, genes placed by orthology)
  C18G peptide activates BZ20_3765 [phoQ].
  BZ20_3765 [phoQ] activates phoP.
  phoP induces expression of BZ20_353 [pagP], BZ20_3913 [arnB], arnC, BZ20_3915 [arnA], BZ20_3916 [arnD], BZ20_3917 [arnT], BZ20_3918 [arnE] and BZ20_3919 [arnF].
  prtA inhibits LL-37.
  BZ20_1640 [basS] activates BZ20_1639 [basR].
  BZ20_1639 [basR] induces expression of BZ20_3913 [arnB], arnC, BZ20_3915 [arnA], BZ20_3916 [arnD], BZ20_3917 [arnT], BZ20_3918 [arnE], BZ20_3919 [arnF] and BZ20_3959 [eptA].
  BZ20_3979 [sapA] binds sapB.
  BZ20_3976 [sapD] binds sapB.
  sapF binds sapC.
  BZ20_3186 [cutF] activates cpxA.
  cpxA activates cpxR.
  cpxR induces expression of BZ20_1685 [amiABC]/BZ20_3139 [amiABC], BZ20_3935 [ldtA_B_C_E], BZ20_1336 [degP], BZ20_2104 [dsbA] and ppiA.
  acrA/BZ20_1615 [acrA]/BZ20_2808 [acrA] binds BZ20_1062 [acrB]/BZ20_1614 [acrB]/BZ20_2809 [acrB].
  The complex of acrA/BZ20_1615 [acrA]/BZ20_2808 [acrA] + BZ20_1062 [acrB]/BZ20_1614 [acrB]/BZ20_2809 [acrB] binds BZ20_2676 [tolC]/BZ20_2724 [tolC].
  lpxA activates KDO2-lipid A.

## Genes
  BZ20_3765: HAMP domain protein [K07637; EC 2.7.13.3]
  phoP (BZ20_3766): alkaline phosphatase synthesis transcriptional regulatory protein phoP [K07660]
  BZ20_2240: hypothetical protein [K12975; EC 2.7.8.42]
  BZ20_353: antimicrobial peptide resistance and lipid A acylation PagP family protein [K12973; EC 2.3.1.251]
  BZ20_3913: beta-eliminating lyase family protein [K07806; EC 2.6.1.87]
  arnC (BZ20_3914): undecaprenyl-phosphate 4-deoxy-4-formamido-L-arabinose transferase [K10012; EC 2.4.2.53]
  BZ20_3915: 3-beta hydroxysteroid dehydrogenase/isomerase family protein [K10011; EC 2.1.2.13, 1.1.1.305]
  BZ20_3916: polysaccharide deacetylase family protein [K13014; EC 3.5.1.-]
  BZ20_3917: dolichyl-phosphate-mannose-mannosyltransferase family protein [K07264; EC 2.4.2.43]
  BZ20_3918: small Multidrug Resistance family protein [K12962]
  BZ20_3919: eamA-like transporter family protein [K12963]
  BZ20_1640: HAMP domain protein [K07643; EC 2.7.13.3]
  BZ20_1639: hypothetical protein [K07771]
  BZ20_3959: hypothetical protein [K03760; EC 2.7.8.43]
  BZ20_3979: bacterial extracellular solute-binding s, 5 Middle family protein [K19226]
  sapB (BZ20_3978): peptide transport system permease protein sapB [K19227]
  sapC (BZ20_3977): peptide transport system permease protein sapC [K19228]
  BZ20_3976: hypothetical protein [K19229]
  sapF (BZ20_3975): peptide transport system ATP-binding protein SapF [K19230]
  prtA (BZ20_2278): secreted protease A [K01406; EC 3.4.24.40]
  BZ20_3186: hypothetical protein [K06079]
  cpxA (BZ20_2053): sensor protein CpxA [K07640; EC 2.7.13.3]
  cpxR (BZ20_2052): transcriptional regulatory protein CpxR [K07662]
  BZ20_1685: N-acetylmuramoyl-L-alanine amidase family protein [K01448; EC 3.5.1.28]
  BZ20_3139: N-acetylmuramoyl-L-alanine amidase family protein [K01448; EC 3.5.1.28]
  BZ20_3935: L,D-transpeptidase catalytic domain protein [K19236]
  BZ20_1336: peptidase Do family protein [K04771; EC 3.4.21.107]
  BZ20_2104: DSBA-like thioredoxin domain protein [K03673; EC 1.8.4.15]
  ppiA (BZ20_2361): peptidyl-prolyl cis-trans isomerase A [K03767; EC 5.2.1.8]
  acrA (BZ20_1061): acriflavine resistance protein A [K03585]
  BZ20_1615: efflux transporter, RND family, MFP subunit [K03585]
  BZ20_2808: efflux transporter, RND family, MFP subunit [K03585]
  BZ20_1062: RND transporter, hydrophobe/amphiphile efflux-1 family protein [K18138]
  BZ20_1614: RND transporter, hydrophobe/amphiphile efflux-1 family protein [K18138]
  BZ20_2809: RND transporter, hydrophobe/amphiphile efflux-1 family protein [K18138]
  BZ20_2676: outer membrane efflux family protein [K12340]
  BZ20_2724: type I secretion outer membrane, TolC family protein [K12340]
  lpxA (BZ20_3174): acyl-[acyl-carrier-protein]-UDP-N-acetylglucosamine O-acyltransferase [K00677; EC 2.3.1.129]
